One carbon pool by folate in Gardnerella vaginalis
Subsystem of 2702.98 (emmamglass/bacterialvaginosis_interactions), a genome-scale metabolic model of Gardnerella vaginalis. It holds 14 reactions and 9 genes.
The model file names no subsystems; reactions are grouped by the subsystem or pathway that their identifiers have in BiGG, VMH, KEGG or MetaCyc, so a group may be only a fragment of its pathway.
Identifiers like lpil:LIP_0154 are KEGG genes, often of other species, which seem to stand in for this genome's matching genes.

- 5-Formyltetrahydrofolate + ATP -> ADP + Phosphate + 5-10-Methenyltetrahydrofolate in the cytosol. 5-Formyltetrahydrofolate Cyclo-Ligase (EC 6.3.3.2), encoded by lpil:LIP_0154.
- H+ + 10-Formyltetrahydrofolate <-> 5-10-Methenyltetrahydrofolate + H2O in the cytosol. Methenyltetrahydrofolate Cyclohydrolase (EC 3.5.4.9), encoded by gvg:HMPREF0421_20985.
- NADPH + 5-10-Methenyltetrahydrofolate <-> 5-10-Methylenetetrahydrofolate + NADP in the cytosol. Methylenetetrahydrofolate Dehydrogenase (Nadp+) (EC 1.5.1.5), encoded by gvg:HMPREF0421_20985.
- NADH + H+ + 5-10-Methylenetetrahydrofolate <-> NAD + 5-Methyltetrahydrofolate in the cytosol. 5-Methyltetrahydrofolate:Nad+ Oxidoreductase (EC 1.5.1.20), encoded by gvh:HMPREF9231_0818.
- NADPH + H+ + 5-10-Methylenetetrahydrofolate <-> NADP + 5-Methyltetrahydrofolate in the cytosol. 5,10-methylenetetrahydrofolate reductase (FADH)-(NADP) (EC 1.5.1.20), encoded by gvh:HMPREF9231_0818.
- 2 H+ + Tetrahydrofolate + N-Formyl-GAR <-> H2O + 5-10-Methenyltetrahydrofolate + GAR in the cytosol. N2-Formyl-N1-(5-phospho-D-ribosyl)glycinamide formyltransferase (EC 2.1.2.2), encoded by gvg:HMPREF0421_20872.
- 10-Formyltetrahydrofolate + L-Methionyl-tRNA <-> Tetrahydrofolate + N-Formylmethionyl-tRNA + H+ in the cytosol. 10-Formyltetrahydrofolate:L-methionyl-tRNA N-formyltransferase (EC 2.1.2.9), encoded by eat:EAT1b_2867 or tmr:Tmar_0918 or gvg:HMPREF0421_20794.
- Folate + 2 NADPH + 2 H+ <-> 2 NADP + Tetrahydrofolate in the cytosol. 5,6,7,8-Tetrahydrofolate:Nadp+ Oxidoreductase (EC 1.5.1.3), encoded by gvg:HMPREF0421_20548.
- NADP + Tetrahydrofolate <-> NADPH + H+ + Dihydrofolate in the cytosol. 5,6,7,8-tetrahydrofolate:NADP+ oxidoreductase (EC 1.5.1.3), encoded by gvg:HMPREF0421_20548.
- Dihydrofolate + NAD <-> NADH + H+ + Folate in the cytosol. Dihydrofolate:NAD+ oxidoreductase (EC 1.5.1.3), encoded by gvg:HMPREF0421_20548.
- 2 NAD + Tetrahydrofolate <-> 2 NADH + 2 H+ + Folate in the cytosol. 5,6,7,8-Tetrahydrofolate:NAD+ oxidoreductase (EC 1.5.1.3), encoded by gvg:HMPREF0421_20548.
- NADP + Dihydrofolate <-> NADPH + H+ + Folate in the cytosol. Dihydrofolate:NADP+ oxidoreductase (EC 1.5.1.3), encoded by gvg:HMPREF0421_20548.
- NADH + H+ + Dihydrofolate <-> NAD + Tetrahydrofolate in the cytosol. 5,6,7,8-Tetrahydrofolate:NAD+ oxidoreductase (EC 1.5.1.3), encoded by gvg:HMPREF0421_20548.
- ATP + Formate + Tetrahydrofolate <-> ADP + Phosphate + 10-Formyltetrahydrofolate in the cytosol. Formate--Tetrahydrofolate Ligase (EC 6.3.4.3), encoded by gvg:HMPREF0421_20275.

Genes: eat:EAT1b_2867, tmr:Tmar_0918, gvg:HMPREF0421_20794, gvg:HMPREF0421_20985, lpil:LIP_0154, gvg:HMPREF0421_20548, gvg:HMPREF0421_20275, gvh:HMPREF9231_0818, gvg:HMPREF0421_20872